NAD metabolism in Mycobacterium avium subsp paratuberculosis MAP4
Subsystem of AGORA2 Mycobacterium avium subsp paratuberculosis MAP4, a genome-scale metabolic model of Mycobacterium avium subsp paratuberculosis MAP4, version 2.01. It holds 20 reactions and 25 genes.
Reactions are grouped by the subsystem they have in other AGORA2 strains.

1. L-aspartate oxidase, EC 1.4.3.16
   L-aspartate + H2O + O2 → Hydrogen peroxide + Ammonium + Oxaloacetate  (cytoplasm)
   Genes: WP_010949148.1 or MAP4_RS12750

2. L-aspartate oxidase, EC 1.4.3.16
   L-aspartate + Fumarate → H+ + Iminoaspartate + Succinate  (cytoplasm)

3. quinolinate synthase, EC 4.1.99.-
   Dihydroxyacetone phosphate + Iminoaspartate → 2 H2O + phosphate + quinolinate(2-)  (cytoplasm)
   Genes: 1199187.3.2646.peg

4. Nicotinate-Nucleotide Diphosphorylase (Carboxylating), EC 2.4.2.19
   2 H+ + 5-Phospho-alpha-D-ribose 1-diphosphate + quinolinate(2-) → CO2 + Nicotinate D-ribonucleotide + Diphosphate  (cytoplasm)
   Genes: 1199187.3.2644.peg

5. Nicotinate-Nucleotide Adenylyltransferase, EC 2.7.7.1, 2.7.7.18
   ATP + H+ + Nicotinate D-ribonucleotide → Deamino-NAD+ + Diphosphate  (cytoplasm)
   Genes: 1199187.3.1624_4.peg

6. NAD synthase (nh3), EC 6.3.1.5, 6.3.5.1
   ATP + Deamino-NAD+ + Ammonium → AMP + H+ + NAD+ + Diphosphate  (cytoplasm)
   Genes: 1199187.3.1610.peg

7. NAD Synthase (Glutamine-Hydrolysing), EC 6.3.5.1
   ATP + Deamino-NAD+ + L-glutamine + H2O → AMP + L-glutamate + H+ + NAD+ + Diphosphate  (cytoplasm)
   Genes: MAP4_RS07830

8. Nicotinate-nucleotide dimethylbenzimidazole phosphoribosyltransferase, EC 2.4.2.21
   5,6-Dimethylbenzimidazole + Nicotinate D-ribonucleotide → N1-(5-Phospho-alpha-D-ribosyl)-5,6-dimethylbenzimidazole + H+ + Nicotinate  (cytoplasm)
   Genes: WP_003872278.1 or MAP4_RS09415

9. NAPRTase, EC 2.4.2.11
   H+ + Nicotinate + 5-Phospho-alpha-D-ribose 1-diphosphate → Nicotinate D-ribonucleotide + Diphosphate  (cytoplasm)
   Genes: WP_003873200.1 or MAP4_RS06935

10. Nicotinamide-D-Ribonucleotide Amidohydrolase, EC 3.5.1.42
   H2O + NMN ⇌ Ammonium + Nicotinate D-ribonucleotide  (cytoplasm)
   Genes: MAP4_RS10655

11. nucleotide phosphatase, EC 2.4.2.1
   H+ + Nicotinate + alpha-D-Ribose 1-phosphate ⇌ Nicotinate D-ribonucleoside + phosphate  (cytoplasm)
   Genes: MAP4_RS01680 or WP_003878986.1

12. L-aspartate oxidase, EC 1.4.3.16
   L-aspartate + O2 → Hydrogen peroxide + H+ + Iminoaspartate  (cytoplasm)
   Genes: 1199187.3.2645.peg

13. NAD Kinase, EC 2.7.1.23
   ATP + NAD+ → ADP + H+ + NADP+  (cytoplasm)
   Genes: MAP4_RS12180

14. NAD kinase (dTTP), EC 2.7.1.23
   dTTP + NAD+ → dTDP + H+ + NADP+  (cytoplasm)
   Genes: MAP4_RS12180

15. nicotinamide-nucleotide adenylyltransferase, EC 2.7.7.1, 2.7.7.18
   ATP + H+ + NMN → NAD+ + Diphosphate  (cytoplasm)
   Genes: MAP4_RS07900

16. NMN phosphatase, EC 3.1.3.2
   ADP + H+ + NMN → ATP + N-Ribosylnicotinamide  (cytoplasm)
   Genes: MAP4_RS04510

17. Purine-Nucleoside Phosphorylase, EC 2.4.2.-, 2.4.2.1
   phosphate + N-Ribosylnicotinamide ⇌ H+ + Nicotinamide + alpha-D-Ribose 1-phosphate  (cytoplasm)
   Genes: MAP4_RS01680 or WP_003878986.1

18. nicotinamidase, EC 3.5.1.19
   H2O + Nicotinamide → Nicotinate + Ammonium  (cytoplasm)
   Genes: MAP4_RS10275 or MAP4_RS07825

19. NAD(P) transhydrogenase (B-specific), EC 1.6.1.1
   NAD+ + NADPH ⇌ NADH + NADP+  (cytoplasm)
   Genes: MAP4_RS04845 or MAP4_RS00955 or MAP4_RS00960 or MAP4_RS00950 or WP_003874195.1

20. NAD(P) transhydrogenase, EC 1.6.1.1
   2 H+ [extracellular] + NADH [cytoplasm] + NADP+ [cytoplasm] → 2 H+ [cytoplasm] + NAD+ [cytoplasm] + NADPH [cytoplasm]
   Genes: ((MAP4_RS00950 or WP_003874195.1) and (MAP4_RS00960 or MAP4_RS00955)) or MAP4_RS04845